One subsystem of EMBL GEMs Helicobacter hepaticus ATCC 51449, a genome-scale metabolic model of Helicobacter hepaticus ATCC 51449: 5 reactions and 1 gene.
The model file names no subsystems; reactions are grouped by the subsystem or pathway that their identifiers have in BiGG, VMH, KEGG or MetaCyc, so a group may be only a fragment of its pathway.

- O2 + Ethanesulfonate + Flavin mononucleotide reduced -> Acetaldehyde + FMN + H+ + H2O + Sulfite in the cytosol. FMN dependent monooxygenase  ethanesulfonate, encoded by WP_034325401.1.
- Methanesulfonate + O2 + Flavin mononucleotide reduced -> Formaldehyde + FMN + H+ + H2O + Sulfite in the cytosol. FmnRD dependent monooxygenase  methanesulfonate, encoded by WP_034325401.1.
- O2 + Taurine + Flavin mononucleotide reduced -> FMN + H+ + H2O + Sulfite + Aminoacetaldehyde in the cytosol. FMN dependent monooxygenase  taurine, encoded by WP_034325401.1.
- O2 + Flavin mononucleotide reduced + Sulfoacetate -> FMN + Glyoxylate + H+ + H2O + Sulfite in the cytosol. FMN dependent monooxygenase  sulfoacetate, encoded by WP_034325401.1.
- O2 + Flavin mononucleotide reduced + Isethionate -> FMN + Glycolaldehyde + H+ + H2O + Sulfite in the cytosol. FMN dependent monooxygenase  isethionate, encoded by WP_034325401.1.

Subsystem: Phosphate and sulfur